One carbon pool by folate in Roseburia sp. CAG:10041_57
Subsystem of 1897016.0 (lanl/friendlyNets), a genome-scale metabolic model of Roseburia sp. CAG:10041_57. It holds 9 reactions and 7 genes.
The model file names no subsystems; reactions are grouped by the subsystem or pathway that their identifiers have in BiGG, VMH, KEGG or MetaCyc, so a group may be only a fragment of its pathway.

1. 5-methyltetrahydrofolate:NADP+ oxidoreductase (rxn00910_c0), EC 1.5.1.20
   5-Methyltetrahydrofolate + NADP ⇌ 5-10-Methylenetetrahydrofolate + NADPH + H+  (cytosol)
   Genes: OLA60356.1

2. 5,10-methylenetetrahydrofolate:NADP+ oxidoreductase (rxn00907_c0), EC 1.5.1.5
   NADP + 5-10-Methylenetetrahydrofolate ⇌ 5-10-Methenyltetrahydrofolate + NADPH  (cytosol)
   Genes: OLA58534.1

3. 5,10-Methenyltetrahydrofolate 5-hydrolase(decyclizing) (rxn01211_c0), EC 3.5.4.9
   H2O + 5-10-Methenyltetrahydrofolate ⇌ H+ + 10-Formyltetrahydrofolate  (cytosol)
   Genes: OLA58534.1

4. rxn03005 (rxn03005_c0), EC 2.1.2.2
   N-Formyl-GAR + 2 H+ + Tetrahydrofolate ⇌ GAR + H2O + 5-10-Methenyltetrahydrofolate  (cytosol)
   Genes: OLA62186.1

5. S-Aminomethyldihydrolipoylprotein:(6S)-tetrahydrofolate aminomethyltransferase (ammonia-forming) (rxn01652_c0), EC 2.1.2.10
   H2O + 5-10-Methenyltetrahydrofolate ⇌ H+ + 5-Formyltetrahydrofolate  (cytosol)
   Genes: OLA59995.1

6. 5-Formyltetrahydrofolate cyclo-ligase (ADP-forming) (rxn01653_c0), EC 6.3.3.2
   5-Formyltetrahydrofolate + ATP → ADP + Phosphate + 5-10-Methenyltetrahydrofolate  (cytosol)
   Genes: OLA62343.1

7. Formate:tetrahydrofolate ligase (ADP-forming) (rxn00690_c0), EC 6.3.4.3
   ATP + Formate + Tetrahydrofolate → ADP + Phosphate + 10-Formyltetrahydrofolate  (cytosol)
   Genes: OLA61333.1

8. 5,6,7,8-Tetrahydrofolate:NADP+ oxidoreductase (rxn00686_c0), EC 1.5.1.3
   NADP + Tetrahydrofolate ⇌ NADPH + H+ + Dihydrofolate  (cytosol)
   Genes: OLA58082.1

9. Dihydrofolate:NADP+ oxidoreductase (rxn01602_c0), EC 1.5.1.3
   Dihydrofolate + NADP ⇌ Folate + NADPH + H+  (cytosol)
   Genes: OLA58082.1